One subsystem of Path2Models BMID000000140276, a genome-scale metabolic model of Parabacteroides distasonis (strain ATCC 8503 / DSM 20701 / NCTC 11152): 20 reactions and 42 genes.
The model assigns no subsystems; reactions are grouped by the KEGG pathway of their KEGG reaction, so a group may be only a fragment of its pathway. Arrows are two-way because the pipeline did not curate directions.

1. D-fructose-1,6-bisphosphate D-glyceraldehyde-3-phosphate-lyase (glycerone-phosphate-forming), EC 4.1.2.13
   D-fructofuranose 1,6-bisphosphate(4-) <=> D-glyceraldehyde 3-phosphate + glycerone phosphate  (intracellular)
   Genes: BDI_1480 or BDI_1944 or MetaCyc_GCNH_631_MONOMER or MetaCyc_GCNH_1478_MONOMER or MetaCyc_GCNH_1939_MONOMER

2. D-glyceraldehyde-3-phosphate:NAD+ oxidoreductase (phosphorylating), EC 1.2.1.12, 1.2.1.13, 1.2.1.59
   H(+) + NADH(2-) + 3-phosphonato-D-glyceroyl phosphate(4-) <=> D-glyceraldehyde 3-phosphate + NAD(+) + phosphate  (intracellular)
   Genes: BDI_0287 or MetaCyc_GCNH_287_MONOMER

3. D-glyceraldehyde-3-phosphate aldose-ketose-isomerase, EC 5.3.1.1
   glycerone phosphate <=> D-glyceraldehyde 3-phosphate  (intracellular)
   Genes: BDI_2695 or MetaCyc_GCNH_2689_MONOMER

4. Sedoheptulose-7-phosphate:D-glyceraldehyde-3-phosphate glycolaldehyde transferase, EC 2.2.1.1
   sedoheptulose 7-phosphate(2-) + D-glyceraldehyde 3-phosphate <=> D-xylulose 5-phosphate(2-) + D-ribose 5-phosphate  (intracellular)
   Genes: BDI_1668 or MetaCyc_GCNH_1664_MONOMER

5. D-ribose-5-phosphate aldose-ketose-isomerase, EC 5.3.1.20, 5.3.1.6
   D-ribulose 5-phosphate(2-) <=> D-ribose 5-phosphate  (intracellular)
   Genes: BDI_1669 or BDI_2118 or MetaCyc_GCNH_1665_MONOMER or MetaCyc_GCNH_2112_MONOMER

6. D-Ribulose-5-phosphate 3-epimerase, EC 5.1.3.1
   D-xylulose 5-phosphate(2-) <=> D-ribulose 5-phosphate(2-)  (intracellular)
   Genes: BDI_1695 or MetaCyc_GCNH_1347_MONOMER or MetaCyc_GCNH_1691_MONOMER

7. D-Fructose 6-phosphate:D-glyceraldehyde-3-phosphate glycolaldehyde transferase, EC 2.2.1.1
   D-xylulose 5-phosphate(2-) + D-erythrose 4-phosphate(2-) <=> D-glyceraldehyde 3-phosphate + beta-D-fructofuranose 6-phosphate(2-)  (intracellular)
   Genes: BDI_1668 or MetaCyc_GCNH_1664_MONOMER

8. D-glyceraldehyde-3-phosphate:NADP+ oxidoreductase (phosphorylating), EC 1.2.1.13, 1.2.1.59
   H(+) + 3-phosphonato-D-glyceroyl phosphate(4-) + NADPH <=> NADP(+) + D-glyceraldehyde 3-phosphate + phosphate  (intracellular)
   Genes: BDI_0287 or MetaCyc_GCNH_287_MONOMER

9. (S)-Malate:NADP+ oxidoreductase(oxaloacetate-decarboxylating), EC 1.1.1.38, 1.1.1.39, 1.1.1.40, 4.1.1.3
   CO(2) + pyruvate + NADPH <=> NADP(+) + (S)-malate  (intracellular)
   Genes: BDI_1733 or MetaCyc_GCNH_389_MONOMER or MetaCyc_GCNH_710_MONOMER or MetaCyc_GCNH_1729_MONOMER

10. (S)-malate:NAD+ oxidoreductase, EC 1.1.1.299, 1.1.1.37, 1.1.1.38
   H(+) + NADH(2-) + oxaloacetate <=> NAD(+) + (S)-malate  (intracellular)
   Genes: BDI_0389 or BDI_0711

11. (S)-malate:NAD+ oxidoreductase (decarboxylating), EC 1.1.1.38, 1.1.1.39, 1.1.1.40, 4.1.1.3
   NAD(+) + (S)-malate <=> NADH(2-) + CO(2) + pyruvate  (intracellular)
   Genes: BDI_1733 or MetaCyc_GCNH_389_MONOMER or MetaCyc_GCNH_710_MONOMER

12. ATP:oxaloacetate carboxy-lyase (transphosphorylating;phosphoenolpyruvate-forming), EC 4.1.1.49
   CO(2) + ADP + phosphoenolpyruvate <=> ATP + oxaloacetate  (intracellular)
   Genes: BDI_2805 or MetaCyc_GCNH_2799_MONOMER

13. L-Aspartate:2-oxoglutarate aminotransferase, EC 2.6.1.1
   oxaloacetate + L-glutamate <=> 2-oxoglutarate + L-aspartate(1-)  (intracellular)
   Genes: BDI_2026 or BDI_3491 or MetaCyc_GCNH_1428_MONOMER or MetaCyc_GCNH_3485_MONOMER or MetaCyc_GCNH_1071_MONOMER or MetaCyc_GCNH_2021_MONOMER

14. L-Alanine:2-oxoglutarate aminotransferase, EC 2.6.1.2
   pyruvate + L-glutamate <=> 2-oxoglutarate + L-alanine zwitterion  (intracellular)
   Genes: BDI_0483 or BDI_2808 or BDI_2026 or BDI_3491

15. phosphate:oxaloacetate carboxy-lyase (adding phosphate;phosphoenolpyruvate-forming), EC 4.1.1.31
   H(+) + oxaloacetate + phosphate <=> CO(2) + H2O + phosphoenolpyruvate  (intracellular)
   Genes: BDI_2805

16. ATP:pyruvate,phosphate phosphotransferase, EC 2.7.9.1
   pyruvate + ATP + phosphate <=> H(+) + diphosphate(3-) + AMP + phosphoenolpyruvate  (intracellular)
   Genes: BDI_1031 or MetaCyc_GCNH_1029_MONOMER

17. (S)-malate:NADP+ oxidoreductase, EC 1.1.1.299, 1.1.1.82
   H(+) + oxaloacetate + NADPH <=> NADP(+) + (S)-malate  (intracellular)
   Genes: BDI_0389 or BDI_0711 or MetaCyc_GCNH_389_MONOMER or MetaCyc_GCNH_710_MONOMER

18. D-Fructose-1,6-bisphosphate 1-phosphohydrolase, EC 3.1.3.11
   H2O + D-fructofuranose 1,6-bisphosphate(4-) <=> beta-D-fructofuranose 6-phosphate(2-) + phosphate  (intracellular)
   Genes: BDI_3671 or BDI_2830 or BDI_3741 or MetaCyc_GCNH_3665_MONOMER

19. Sedoheptulose 1,7-bisphosphate D-glyceraldehyde-3-phosphate-lyase, EC 4.1.2.-, 4.1.2.13
   D-erythrose 4-phosphate(2-) + glycerone phosphate <=> sedoheptulose 1,7-bisphosphate(4-)  (intracellular)
   Genes: BDI_1480 or BDI_1944

20. ATP:3-phospho-D-glycerate 1-phosphotransferase, EC 2.7.2.3
   3-phosphonato-D-glyceroyl phosphate(4-) + ADP <=> 3-phospho-D-glycerate + ATP  (intracellular)
   Genes: BDI_0672 or MetaCyc_GCNH_671_MONOMER

Subsystem: Carbon fixation in photosynthetic organisms